KBase model GCF_000758725.1: Folate biosynthesis
Organism: Paenibacillus odorifer
15 reactions and 16 genes.
The model file names no subsystems; reactions are grouped by the subsystem or pathway that their identifiers have in BiGG, VMH, KEGG or MetaCyc, so a group may be only a fragment of its pathway.

1. 5,6,7,8-tetrahydrobiopterin:NAD+ oxidoreductase (rxn01313_c0), EC 1.5.1.34, 1.6.99.7
   NADH + H+ + Dihydrobiopterin <=> NAD + Tetrahydrobiopterin  (cytosol)
   Genes: PODO_RS02710 and PODO_RS11190 and PODO_RS10870

2. 5,6,7,8-tetrahydrobiopterin:NADP+ oxidoreductase (rxn01314_c0), EC 1.5.1.34
   NADPH + H+ + Dihydrobiopterin <=> NADP + Tetrahydrobiopterin  (cytosol)
   Genes: PODO_RS10870 and PODO_RS11190 and PODO_RS02710

3. chorismate:L-glutamine aminotransferase (rxn01257_c0), EC 2.6.1.85
   L-Glutamine + Chorismate <=> L-Glutamate + ADC  (cytosol)
   Genes: pabA [PODO_RS00385] or pabA [PODO_RS00385] or PODO_RS00380

4. 7,8-dihydropteroate:L-glutamate ligase (ADP-forming) (rxn01603_c0), EC 6.3.2.12, 6.3.2.17
   ATP + L-Glutamate + Dihydropteroate => ADP + Phosphate + H+ + Dihydrofolate  (cytosol)
   Genes: PODO_RS01225 and PODO_RS23890

5. Tetrahydrofolate:L-glutamate gamma-ligase (ADP-forming) (rxn00689_c0), EC 6.3.2.17
   ATP + L-Glutamate + Tetrahydrofolate => ADP + Phosphate + H+ + THF-L-glutamate  (cytosol)
   Genes: PODO_RS01225 and PODO_RS23890

6. 4-amino-4-deoxychorismate pyruvate-lyase (rxn03841_c0), EC 4.1.3.38
   ADC => Pyruvate + H+ + ABEE  (cytosol)
   Genes: PODO_RS00390

7. 2-amino-4-hydroxy-6-hydroxymethyl-7,8-dihydropteridine-diphosphate:4-aminobenzoate 2-amino-4-hydroxydihydropteridine-6-methenyltransferase (rxn02201_c0), EC 2.5.1.15
   ABEE + 2-Amino-4-hydroxy-6-hydroxymethyl-7-8-dihydropteridinediphosphate => PPi + H+ + Dihydropteroate  (cytosol)
   Genes: folP [PODO_RS00395]

8. 2-amino-4-hydroxy-6-hydroxymethyl-7,8-dihydropteridine:4-aminobenzoate 2-amino-4-hydroxydihydropteridine-6-methenyltransferase (rxn02200_c0), EC 2.5.1.15
   ABEE + 6-hydroxymethyl dihydropterin <=> H2O + Dihydropteroate  (cytosol)
   Genes: folP [PODO_RS00395]

9. GTP 8,9-hydrolase (rxn00302_c0), EC 3.5.4.16
   H2O + GTP => Formamidopyrimidine nucleoside triphosphate  (cytosol)
   Genes: folE [PODO_RS02970]

10. formamidopyrimidine nucleoside triphosphate amidohydrolase (rxn03419_c0), EC 3.5.4.16
   H2O + Formamidopyrimidine nucleoside triphosphate <=> Formate + H+ + 2,5-Diaminopyrimidine nucleoside triphosphate  (cytosol)
   Genes: folE [PODO_RS02970]

11. 2,5-Diaminopyrimidine nucleoside triphosphate mutase (rxn03421_c0), EC 3.5.4.16
   2,5-Diaminopyrimidine nucleoside triphosphate <=> 2,5-Diamino-6-(5'-triphosphoryl-3',4'-trihydroxy-2'-oxopentyl)- amino-4-oxopyrimidine  (cytosol)
   Genes: folE [PODO_RS02970]

12. 2-Amino-4-hydroxy-6-(erythro-1,2,3-trihydroxypropyl) dihydropteridine triphosphate hydrolase (rxn03174_c0), EC 3.5.4.16
   2,5-Diamino-6-(5'-triphosphoryl-3',4'-trihydroxy-2'-oxopentyl)- amino-4-oxopyrimidine => H2O + 7,8-Dihydroneopterin 3'-triphosphate  (cytosol)
   Genes: folE [PODO_RS02970]

13. 2-Amino-4-hydroxy-6-(erythro-1,2,3-trihydroxypropyl) dihydropteridine triphosphate phosphohydrolase (alkaline optimum) (rxn03167_c0), EC 3.1.3.1
   3 H2O + 7,8-Dihydroneopterin 3'-triphosphate => 3 Phosphate + 3 H+ + Dihydroneopterin  (cytosol)
   Genes: PODO_RS21340 and PODO_RS12210 and PODO_RS18535 and PODO_RS19250

14. 2-amino-4-hydroxy-6-(D-erythro-1,2,3-trihydroxypropyl)-7,8-dihydropteridine glycolaldehyde-lyase (rxn02504_c0), EC 4.1.2.25
   Dihydroneopterin <=> Glycolaldehyde + 6-hydroxymethyl dihydropterin  (cytosol)
   Genes: folB [PODO_RS00400]

15. ATP:2-amino-4-hydroxy-6-hydroxymethyl-7,8-dihydropteridine 6'-pyrophosphotransferase (rxn02503_c0), EC 2.7.6.3
   ATP + 6-hydroxymethyl dihydropterin <=> AMP + H+ + 2-Amino-4-hydroxy-6-hydroxymethyl-7-8-dihydropteridinediphosphate  (cytosol)
   Genes: folK [PODO_RS00405]